Cardiolipin Biosynthesis CL(18:1(9Z)/18:2(9Z,12Z)/18:3(9Z,12Z,15Z)/18:3(9Z,12Z,15Z)) (SMP0099437, PW100460)

Organism: Drosophila melanogaster
Category: Metabolite Pathway / Metabolic

Description
Cardiolipin (CL) is an important component of the inner mitochondrial membrane where it constitutes about 20% of the total lipid composition. It is essential for the optimal function of numerous enzymes that are involved in mitochondrial energy metabolism (Wikipedia). Cardiolipin biosynthesis occurs mainly in the mitochondria, but there also exists an alternative synthesis route for CDP-diacylglycerol that takes place in the endoplasmic reticulum. This second route may supplement this pathway. All membrane-localized enzymes are coloured dark green in the image. First, dihydroxyacetone phosphate (or glycerone phosphate) from glycolysis is used by the cytosolic enzyme glycerol-3-phosphate dehydrogenase [NAD(+)] to synthesize sn-glycerol 3-phosphate. Second, the mitochondrial outer membrane enzyme glycerol-3-phosphate acyltransferase esterifies an acyl-group to the sn-1 position of sn-glycerol 3-phosphate to form 1-acyl-sn-glycerol 3-phosphate (lysophosphatidic acid or LPA). Third, the enzyme 1-acyl-sn-glycerol-3-phosphate acyltransferase converts LPA into phosphatidic acid (PA or 1,2-diacyl-sn-glycerol 3-phosphate) by esterifying an acyl-group to the sn-2 position of the glycerol backbone. PA is then transferred to the inner mitochondrial membrane to continue cardiolipin synthesis. Fourth, magnesium-dependent phosphatidate cytidylyltransferase catalyzes the conversion of PA into CDP-diacylglycerol. Fifth, CDP-diacylglycerol--glycerol-3-phosphate 3-phosphatidyltransferase synthesizes phosphatidylglycerophosphate (PGP). Sixth, phosphatidylglycerophosphatase and protein-tyrosine phosphatase dephosphorylates PGP to form phosphatidylglycerol (PG). Last, cardiolipin synthase catalyzes the synthesis of cardiolipin by transferring a phosphatidyl group from a second CDP-diacylglycerol to PG. It requires a divalent metal cation cofactor.

Reactions and transport
1. NADH + Dihydroxyacetone phosphate + Hydrogen Ion => NAD + Glycerol 3-phosphate; catalyst: Glycerol-3-phosphate dehydrogenase [NAD(+)], cytoplasmic (Gpdh)
2. Oleoyl-CoA + Glycerol 3-phosphate => Coenzyme A + LPA(18:1(9Z)/0:0); catalyst: BcDNA.GH07066 (mino)
3. Linoleoyl-CoA + LPA(18:1(9Z)/0:0) => Coenzyme A + PA(18:1(9Z)/18:2(9Z,12Z)); catalyst: 1-acyl-sn-glycerol-3-phosphate acyltransferase (Agpat1)
4. Transport: PA(18:1(9Z)/18:2(9Z,12Z)) [Mitochondrial Outer Membrane] => PA(18:1(9Z)/18:2(9Z,12Z)) [Mitochondrial Inner Membrane]
5. Cytidine triphosphate + PA(18:1(9Z)/18:2(9Z,12Z)) => CDP-DG(18:1(9Z)/18:2(9Z,12Z)) + Pyrophosphate; catalyst: Phosphatidate cytidylyltransferase (CdsA-RA); EC 2.7.7.41
6. CDP-DG(18:1(9Z)/18:2(9Z,12Z)) + Glycerol 3-phosphate => Cytidine monophosphate + PGP(18:1(9Z)/18:2(9Z,12Z)); catalyst: CDP-diacylglycerol--glycerol-3-phosphate 3-phosphatidyltransferase (PL D); EC 2.7.8.5
7. Water + PGP(18:1(9Z)/18:2(9Z,12Z)) => PG(18:1(9Z)/18:2(9Z,12Z)) + Phosphate; catalyst: Phosphatidylglycerophosphatase and protein-tyrosine phosphatase 1 (PTPMT1)
8. PG(18:1(9Z)/18:2(9Z,12Z)) + CDP-DG(18:3(9Z,12Z,15Z)/18:3(9Z,12Z,15Z)) => Cytidine monophosphate + CL(18:1(9Z)/18:2(9Z,12Z)/18:3(9Z,12Z,15Z)/18:3(9Z,12Z,15Z)); catalyst: Probable cardiolipin synthase (CMP-forming) (CLS)

Linked pathways
Glycolysis via Dihydroxyacetone phosphate

Proteins
Phosphatidate cytidylyltransferase (CdsA-RA, B6IDT4); BcDNA.GH07066 (mino, Q9Y137); 1-acyl-sn-glycerol-3-phosphate acyltransferase (Agpat1, Q9VYJ4); Glycerol-3-phosphate dehydrogenase [NAD(+)], cytoplasmic (Gpdh, Q9VML0); CDP-diacylglycerol--glycerol-3-phosphate 3-phosphatidyltransferase (PL D, Q9VE36); Phosphatidylglycerophosphatase and protein-tyrosine phosphatase 1 (PTPMT1, Q9VCI6); Probable cardiolipin synthase (CMP-forming) (CLS, Q9VBN4)

Metabolites
CDP-DG(18:1(9Z)/18:2(9Z,12Z)); CDP-DG(18:3(9Z,12Z,15Z)/18:3(9Z,12Z,15Z)); CL(18:1(9Z)/18:2(9Z,12Z)/18:3(9Z,12Z,15Z)/18:3(9Z,12Z,15Z)); Coenzyme A; Cytidine monophosphate; Cytidine triphosphate; Dihydroxyacetone phosphate; Glycerol 3-phosphate; Hydrogen Ion; LPA(18:1(9Z)/0:0); Linoleoyl-CoA; NAD; NADH; Oleoyl-CoA; PA(18:1(9Z)/18:2(9Z,12Z)); PG(18:1(9Z)/18:2(9Z,12Z)); PGP(18:1(9Z)/18:2(9Z,12Z)); Phosphate; Pyrophosphate; Water

References
PMID 21676256, PMID 22409430, PMID 21985965, PMID 10731132, PMID 12537568, PMID 12537572